A KEGG organism pathway
Organism: Mycobacterium seoulense (Prokaryotes > Bacteria > Actinomycetota > Mycobacterium) (part 2 of 2)
Derived from the reference map by orthology, which does not show that the pathway is active here.

## Reaction sequence 15 (genes listed for only part of it)
(1) Chorismate <=> Isochorismate. Reaction R01717. No gene is listed for this step.
(2) Isochorismate => 2-Succinyl-5-enolpyruvyl-6-hydroxy-3-cyclohexene-1-carboxylate. Isochorismate + 2-Oxoglutarate <=> 2-Succinyl-5-enolpyruvyl-6-hydroxy-3-cyclohexene-1-carboxylate + CO2 (R08165, EC 2.2.1.9). Catalysed by 2-succinyl-5-enolpyruvyl-6-hydroxy-3-cyclohexene-1-carboxylate synthase: menD (MSEO_47000).
(3) 2-Succinyl-5-enolpyruvyl-6-hydroxy-3-cyclohexene-1-carboxylate => (1R,6R)-6-Hydroxy-2-succinylcyclohexa-2,4-diene-1-carboxylate. Reaction R08166. No gene is listed for this step.
(4) (1R,6R)-6-Hydroxy-2-succinylcyclohexa-2,4-diene-1-carboxylate => 2-Succinylbenzoate. 2-Succinylbenzoate + H2O <=> (1R,6R)-6-Hydroxy-2-succinylcyclohexa-2,4-diene-1-carboxylate (R04031, EC 4.2.1.113). Catalysed by o-succinylbenzoate synthase: menC (MSEO_46980).
(5) 2-Succinylbenzoate => 2-Succinylbenzoyl-CoA. ATP + 2-Succinylbenzoate + CoA <=> AMP + Diphosphate + 2-Succinylbenzoyl-CoA (R04030, EC 6.2.1.26). Catalysed by o-succinylbenzoate---CoA ligase: menE (MSEO_46860).
(6) 2-Succinylbenzoyl-CoA => 1,4-Dihydroxy-2-naphthoyl-CoA. 2-Succinylbenzoyl-CoA <=> 1,4-Dihydroxy-2-naphthoyl-CoA + H2O (R07263, EC 4.1.3.36). Catalysed by naphthoate synthase: menB (MSEO_46920).
(7) 1,4-Dihydroxy-2-naphthoyl-CoA => 1,4-Dihydroxy-2-naphthoate. 1,4-Dihydroxy-2-naphthoyl-CoA + H2O <=> 1,4-Dihydroxy-2-naphthoate + CoA (R07262, EC 3.1.2.28). Catalysed by 1,4-dihydroxy-2-naphthoyl-CoA hydrolase: MSEO_14270.
(8) 1,4-Dihydroxy-2-naphthoate + all-trans-Polyprenyl diphosphate => Demethylmenaquinol. all-trans-Polyprenyl diphosphate + 1,4-Dihydroxy-2-naphthoate <=> Demethylmenaquinol + Diphosphate + CO2 (R10757, EC 2.5.1.74). Catalysed by 1,4-dihydroxy-2-naphthoate polyprenyltransferase: menA (MSEO_46780).
(9) Demethylmenaquinol => Menaquinol. Demethylmenaquinol + S-Adenosyl-L-methionine <=> Menaquinol + S-Adenosyl-L-homocysteine (R09736, EC 2.1.1.163). Catalysed by demethylmenaquinone methyltransferase / 2-methoxy-6-polyprenyl-1,4-benzoquinol methylase: menG (MSEO_47120).

## Reaction sequence 16 (genes listed for only part of it)
(1) GTP => 2,5-Diamino-6-(5-phospho-D-ribosylamino)pyrimidin-4(3H)-one. Reaction R00425 (ribBA, ribA1), as in step 1 of reaction sequence 13.
(2) 2,5-Diamino-6-(5-phospho-D-ribosylamino)pyrimidin-4(3H)-one => Dihydroneopterin phosphate. Reaction R11072. No gene is listed for this step.
(3) Dihydroneopterin phosphate => 7,8-Dihydroneopterin. Reaction R04621. No gene is listed for this step.
(4) 7,8-Dihydroneopterin => 6-(Hydroxymethyl)-7,8-dihydropterin. 7,8-Dihydroneopterin <=> Glycolaldehyde + 6-(Hydroxymethyl)-7,8-dihydropterin (R03504, EC 4.1.2.25). Catalysed by 7,8-dihydroneopterin aldolase/epimerase/oxygenase: folB (MSEO_35080).
(5) 6-(Hydroxymethyl)-7,8-dihydropterin => 6-Hydroxymethyl-7,8-dihydropterin diphosphate. ATP + 6-(Hydroxymethyl)-7,8-dihydropterin <=> AMP + 6-Hydroxymethyl-7,8-dihydropterin diphosphate (R03503, EC 2.7.6.3). Catalysed by 2-amino-4-hydroxy-6-hydroxymethyldihydropteridine diphosphokinase: folK (MSEO_35070).
(6) From the product of step 4: 6-(Hydroxymethyl)-7,8-dihydropterin => Dihydropteroate. 6-(Hydroxymethyl)-7,8-dihydropterin + 4-Aminobenzoate <=> Dihydropteroate + H2O (R03066, EC 2.5.1.15). Catalysed by dihydropteroate synthase: folP2 (MSEO_25690), folP1 (MSEO_35090).
(7) From the product of step 5: 6-Hydroxymethyl-7,8-dihydropterin diphosphate => Dihydropteroate. 6-Hydroxymethyl-7,8-dihydropterin diphosphate + 4-Aminobenzoate <=> Diphosphate + Dihydropteroate (R03067, EC 2.5.1.15). Catalysed by dihydropteroate synthase: folP2, folP1.
(8) Dihydropteroate => Dihydrofolate. ATP + Dihydropteroate + L-Glutamate <=> ADP + Orthophosphate + Dihydrofolate (R02237, EC 6.3.2.12, 6.3.2.17). Catalysed by dihydrofolate synthase / folylpolyglutamate synthase: folC (MSEO_22620).
(9) Dihydrofolate <=> Tetrahydrofolate. Tetrahydrofolate + NAD+ <=> Dihydrofolate + NADH + H+ (R00936, EC 1.5.1.3). Catalysed by dihydrofolate reductase: folA (MSEO_05790). Alternatively: Tetrahydrofolate + NADP+ <=> Dihydrofolate + NADPH + H+ (R00939, EC 1.5.1.3). Catalysed by dihydrofolate reductase: folA.

## Reaction sequence 17 (genes listed for only part of it)
(1) Sulfur-carrier protein => Adenylyl-[sulfur-carrier protein]. Reaction R07459. No gene is listed for this step.
(2) Adenylyl-[sulfur-carrier protein] => Thiocarboxy-[sulfur-carrier protein]. Reaction R07461. No gene is listed for this step.
(3) New starting compound: Glycine => Iminoglycine. Glycine + Oxygen <=> Iminoglycine + Hydrogen peroxide (R07463, EC 1.4.3.19). Catalysed by glycine oxidase: thiO (MSEO_45300).
(4) 1-Deoxy-D-xylulose 5-phosphate + Iminoglycine + Thiocarboxy-[sulfur-carrier protein] => 2-[(2R,5Z)-2-Carboxy-4-methylthiazol-5(2H)-ylidene]ethyl phosphate. 1-Deoxy-D-xylulose 5-phosphate + Iminoglycine + Thiocarboxy-[sulfur-carrier protein] <=> 2-[(2R,5Z)-2-Carboxy-4-methylthiazol-5(2H)-ylidene]ethyl phosphate + Sulfur-carrier protein + 2 H2O (R10247, EC 2.8.1.10). Catalysed by thiazole synthase: thiG (MSEO_45320).
(5) 2-[(2R,5Z)-2-Carboxy-4-methylthiazol-5(2H)-ylidene]ethyl phosphate => 2-(2-Carboxy-4-methylthiazol-5-yl)ethyl phosphate. Reaction R09977. No gene is listed for this step.
(6) New starting compound: Aminoimidazole ribotide => 4-Amino-2-methyl-5-(phosphooxymethyl)pyrimidine. Aminoimidazole ribotide + S-Adenosyl-L-methionine <=> 4-Amino-2-methyl-5-(phosphooxymethyl)pyrimidine + 5'-Deoxyadenosine + L-Methionine + Formate + CO (R03472, EC 4.1.99.17). Catalysed by phosphomethylpyrimidine synthase: thiC (MSEO_45480).
(7) 4-Amino-2-methyl-5-(phosphooxymethyl)pyrimidine => 4-Amino-5-hydroxymethyl-2-methylpyrimidine diphosphate. ATP + 4-Amino-2-methyl-5-(phosphooxymethyl)pyrimidine <=> ADP + 4-Amino-5-hydroxymethyl-2-methylpyrimidine diphosphate (R04509, EC 2.7.4.7). Catalysed by hydroxymethylpyrimidine/phosphomethylpyrimidine kinase: thiD (MSEO_45470).
(8) 4-Amino-5-hydroxymethyl-2-methylpyrimidine diphosphate + 2-(2-Carboxy-4-methylthiazol-5-yl)ethyl phosphate => Thiamin monophosphate. 4-Amino-5-hydroxymethyl-2-methylpyrimidine diphosphate + 2-(2-Carboxy-4-methylthiazol-5-yl)ethyl phosphate <=> Thiamin monophosphate + Diphosphate + CO2 (R10712, EC 2.5.1.3). Catalysed by thiamine-phosphate pyrophosphorylase: thiE (MSEO_45290).
(9) Thiamin monophosphate => Thiamin diphosphate. ATP + Thiamin monophosphate <=> ADP + Thiamin diphosphate (R00617, EC 2.7.4.16). Catalysed by thiamine-monophosphate kinase: thiL (MSEO_04050).

## Reaction sequence 18 (genes listed for only part of it)
(1) GTP => (8S)-3',8-Cyclo-7,8-dihydroguanosine 5'-triphosphate. GTP + S-Adenosyl-L-methionine + Reduced acceptor <=> (8S)-3',8-Cyclo-7,8-dihydroguanosine 5'-triphosphate + 5'-Deoxyadenosine + L-Methionine + Acceptor (R09394, EC 4.1.99.22). Catalysed by GTP 3',8-cyclase: moaA2 (MSEO_31000).
(2) (8S)-3',8-Cyclo-7,8-dihydroguanosine 5'-triphosphate => Precursor Z. (8S)-3',8-Cyclo-7,8-dihydroguanosine 5'-triphosphate + H2O <=> Precursor Z + Diphosphate (R11372, EC 4.6.1.17). Catalysed by cyclic pyranopterin monophosphate synthase: moaC2 (MSEO_31050).
(3) Precursor Z => Molybdopterin. Precursor Z + 2 Thiocarboxy-[sulfur-carrier protein] <=> Molybdopterin + 2 Sulfur-carrier protein (R09395, EC 2.8.1.12). Catalysed by molybdopterin synthase catalytic subunit: moaE2 (MSEO_31030).
(4) Molybdopterin => Adenylated molybdopterin. Reaction R09726. No gene is listed for this step.
(5) Adenylated molybdopterin => Molybdoenzyme molybdenum cofactor. Adenylated molybdopterin + Molybdate <=> Molybdoenzyme molybdenum cofactor + AMP + H2O (R09735, EC 2.10.1.1). Catalysed by molybdopterin molybdotransferase: moeA1 (MSEO_28580), moeA2 (MSEO_45710).

## Reaction sequence 19 (genes listed for only part of it)
(1) Tetrahydrofolate => 5,10-Methylenetetrahydrofolate. 5,10-Methylenetetrahydrofolate + Glycine + H2O <=> Tetrahydrofolate + L-Serine (R00945, EC 2.1.2.1). Catalysed by glycine hydroxymethyltransferase: glyA1 (MSEO_27120).
(2) 5,10-Methylenetetrahydrofolate <=> 5,10-Methenyltetrahydrofolate. 5,10-Methylenetetrahydrofolate + NADP+ <=> 5,10-Methenyltetrahydrofolate + NADPH (R01220, EC 1.5.1.5). Catalysed by methylenetetrahydrofolate dehydrogenase (NADP+) / methenyltetrahydrofolate cyclohydrolase: folD (MSEO_50050).
(3) 5,10-Methenyltetrahydrofolate <=> 10-Formyltetrahydrofolate. 5,10-Methenyltetrahydrofolate + H2O <=> 10-Formyltetrahydrofolate + H+ (R01655, EC 3.5.4.9). Catalysed by methylenetetrahydrofolate dehydrogenase (NADP+) / methenyltetrahydrofolate cyclohydrolase: folD.
(4) 10-Formyltetrahydrofolate => Tetrahydrofolate. Reaction R00943. No gene is listed for this step.

## Further reactions
- Cobalt-sirohydrochlorin => Cobalt-factor III. Cobalt-sirohydrochlorin + S-Adenosyl-L-methionine <=> Cobalt-factor III + S-Adenosyl-L-homocysteine (R05808, EC 2.1.1.151). Catalysed by precorrin-2 C20-methyltransferase / precorrin-3B C17-methyltransferase: cobIJ.
- Cobalt-precorrin 4 => Cobalt-precorrin 5A. Cobalt-precorrin 4 + S-Adenosyl-L-methionine <=> Cobalt-precorrin 5A + S-Adenosyl-L-homocysteine (R05810, EC 2.1.1.271). Catalysed by precorrin-4/cobalt-precorrin-4 C11-methyltransferase: cobM.
- Cobalt-precorrin 6 => Cobalt-dihydro-precorrin 6. Cobalt-precorrin 6 + NADH + H+ <=> Cobalt-dihydro-precorrin 6 + NAD+ (R05812, EC 1.3.1.106). Catalysed by precorrin-6A/cobalt-precorrin-6A reductase: cobK.
- Cobalt-dihydro-precorrin 6 => Cobalt-precorrin 7. Cobalt-dihydro-precorrin 6 + S-Adenosyl-L-methionine <=> Cobalt-precorrin 7 + S-Adenosyl-L-homocysteine + CO2 (R07774, EC 2.1.1.196). Catalysed by precorrin-6B C5,15-methyltransferase / cobalt-precorrin-6B C5,C15-methyltransferase: cobL.
- Cobalt-precorrin 7 => Cobalt-precorrin 8. Cobalt-precorrin 7 + S-Adenosyl-L-methionine <=> Cobalt-precorrin 8 + S-Adenosyl-L-homocysteine (R07775, EC 2.1.1.289). Catalysed by precorrin-6B C5,15-methyltransferase / cobalt-precorrin-6B C5,C15-methyltransferase: cobL.
- Cobalt-precorrin 8 <=> Cobyrinate (R05814, EC 5.4.99.60). Catalysed by precorrin-8X/cobalt-precorrin-8 methylmutase: cobH.
- Cobyrinate => Cob(II)yrinate a,c diamide. Cobyrinate + 2 L-Glutamine + 2 ATP + 2 H2O <=> Cob(II)yrinate a,c diamide + 2 L-Glutamate + 2 ADP + 2 Orthophosphate (R05815, EC 6.3.5.11). Catalysed by cobyrinic acid a,c-diamide synthase: cobB_1.
- 3-Ketoglutaryl-[acp] methyl ester => 3-Hydroxyglutaryl-[acp] methyl ester. 3-Ketoglutaryl-[acp] methyl ester + NADPH + H+ <=> 3-Hydroxyglutaryl-[acp] methyl ester + NADP+ (R10116, EC 1.1.1.100). Catalysed by 3-oxoacyl-[acyl-carrier protein] reductase: MSEO_07000, MSEO_12660, MSEO_17580, MSEO_24020, fabG2 (MSEO_24170), MSEO_30140, MSEO_30300, MSEO_32010, MSEO_34430, MSEO_36950, MSEO_40690, fabG4 (MSEO_43410).
- 3-Ketopimeloyl-[acp] methyl ester => 3-Hydroxypimeloyl-[acp] methyl ester. 3-Ketopimeloyl-[acp] methyl ester + NADPH + H+ <=> 3-Hydroxypimeloyl-[acp] methyl ester + NADP+ (R10120, EC 1.1.1.100). Catalysed by 3-oxoacyl-[acyl-carrier protein] reductase: MSEO_07000, MSEO_12660, MSEO_17580, MSEO_24020, fabG2, MSEO_30140, MSEO_30300, MSEO_32010, MSEO_34430, MSEO_36950, MSEO_40690, fabG4.
- 2-Methoxy-6-all-trans-polyprenyl-1,4-benzoquinol => 5-Methoxy-2-methyl-3-(all-trans-polyprenyl)benzene-1,4-diol. S-Adenosyl-L-methionine + 2-Methoxy-6-all-trans-polyprenyl-1,4-benzoquinol <=> S-Adenosyl-L-homocysteine + 5-Methoxy-2-methyl-3-(all-trans-polyprenyl)benzene-1,4-diol (R09737, EC 2.1.1.201). Catalysed by demethylmenaquinone methyltransferase / 2-methoxy-6-polyprenyl-1,4-benzoquinol methylase: menG.
- D-Fructose 6-phosphate => D-Mannose 6-phosphate. D-Mannose 6-phosphate <=> D-Fructose 6-phosphate (R00772, EC 5.3.1.8). Catalysed by mannose-6-phosphate isomerase: manA (MSEO_51200).
- D-Mannose 1-phosphate => GDP-mannose. GTP + D-Mannose 1-phosphate <=> Diphosphate + GDP-mannose (R00885, EC 2.7.7.13). Catalysed by mannose-1-phosphate guanylyltransferase: rmlA2 (MSEO_51090).
- D-Glucose 1-phosphate => UDP-glucose. UTP + D-Glucose 1-phosphate <=> Diphosphate + UDP-glucose (R00289, EC 2.7.7.9). Catalysed by UTP--glucose-1-phosphate uridylyltransferase: galU (MSEO_28590).
- UDP-glucose => UDP-glucuronate. UDP-glucose + H2O + 2 NAD+ <=> UDP-glucuronate + 2 NADH + 2 H+ (R00286, EC 1.1.1.22). Catalysed by UDPglucose 6-dehydrogenase: ugd_1 (MSEO_09820), ugd_2 (MSEO_28140), udgA (MSEO_44550).
- L-Gulonate => L-Gulono-1,4-lactone. L-Gulono-1,4-lactone + H2O <=> L-Gulonate (R02933, EC 3.1.1.17). Catalysed by gluconolactonase: MSEO_20020.
- 2-Oxo-3-hydroxy-4-phosphobutanoate <=> O-Phospho-4-hydroxy-L-threonine. O-Phospho-4-hydroxy-L-threonine + 2-Oxoglutarate <=> 2-Oxo-3-hydroxy-4-phosphobutanoate + L-Glutamate (R05085, EC 2.6.1.52). Catalysed by phosphoserine aminotransferase: serC (MSEO_30860).
- Pyridoxine phosphate => Pyridoxal phosphate. Pyridoxine phosphate + Oxygen <=> Hydrogen peroxide + Pyridoxal phosphate (R00278, EC 1.4.3.5). Catalysed by pyridoxamine 5'-phosphate oxidase: pdxH (MSEO_30810).
- (2S)-2-Phospholactate => (2S)-Lactyl-2-diphospho-5'-guanosine. (2S)-2-Phospholactate + GTP <=> (2S)-Lactyl-2-diphospho-5'-guanosine + Diphosphate (R09397, EC 2.7.7.68). Catalysed by 2-phospho-L-lactate/phosphoenolpyruvate guanylyltransferase: cofC (MSEO_04010).
- (2S)-Lactyl-2-diphospho-5'-guanosine + 7,8-Didemethyl-8-hydroxy-5-deazariboflavin => Coenzyme F420-0. 7,8-Didemethyl-8-hydroxy-5-deazariboflavin + (2S)-Lactyl-2-diphospho-5'-guanosine <=> Coenzyme F420-0 + GMP (R09398, EC 2.7.8.28). Catalysed by LPPG:FO 2-phospho-L-lactate transferase: cofD (MSEO_51130).
- (2R)-O-Phospho-3-sulfolactate => (2R)-3-Sulfolactate. (2R)-O-Phospho-3-sulfolactate + H2O <=> (2R)-3-Sulfolactate + Orthophosphate (R05789, EC 3.1.3.71). Catalysed by 2-phosphosulfolactate phosphatase: MSEO_31530.
- 3-Aminopropanal => beta-Alanine. 3-Aminopropanal + NAD+ + H2O <=> beta-Alanine + NADH + H+ (R00904, EC 1.2.1.3). Catalysed by aldehyde dehydrogenase (NAD+): MSEO_12090, MSEO_23400, MSEO_25790, MSEO_26540, MSEO_29660, MSEO_29920, MSEO_30390, MSEO_31510, aldA (MSEO_33410), MSEO_41400, MSEO_42000, MSEO_43100.
- 8-Amino-7-(carboxyamino)nonanoate => Dethiobiotin. 8-Amino-7-(carboxyamino)nonanoate + ATP <=> Dethiobiotin + ADP + Orthophosphate (R12934, EC 6.3.3.3). Catalysed by dethiobiotin synthetase: bioD.
- L-Glutamate => gamma-L-Glutamyl-L-cysteine. ATP + L-Glutamate + L-Cysteine <=> ADP + Orthophosphate + gamma-L-Glutamyl-L-cysteine (R00894, EC 6.3.2.2). Catalysed by glutamate---cysteine ligase: gshA (MSEO_36240).
- D-Ribose 5-phosphate + D-Glyceraldehyde 3-phosphate + L-Glutamine => Pyridoxal phosphate. D-Ribose 5-phosphate + D-Glyceraldehyde 3-phosphate + L-Glutamine <=> Pyridoxal phosphate + L-Glutamate + 3 H2O + Orthophosphate (R10089, EC 4.3.3.6). Catalysed by pyridoxal 5'-phosphate synthase pdxS subunit: pdxS (MSEO_07640); pyridoxal 5'-phosphate synthase pdxT subunit: pdxT (MSEO_07660).
- Chorismate => 4-Amino-4-deoxychorismate. Chorismate + L-Glutamine <=> 4-Amino-4-deoxychorismate + L-Glutamate (R01716, EC 2.6.1.85). Catalysed by para-aminobenzoate synthetase component II: trpG (MSEO_39940); para-aminobenzoate synthetase component I: pabB (MSEO_28280).
- 4-Amino-4-deoxychorismate => 4-Aminobenzoate. 4-Amino-4-deoxychorismate <=> 4-Aminobenzoate + Pyruvate (R05553, EC 4.1.3.38). Catalysed by 4-amino-4-deoxychorismate lyase: MSEO_32900.
- 2,3-Dimethyl-5-phytylquinol <=> gamma-Tocopherol (R07502, EC 5.5.1.24). Catalysed by tocopherol cyclase: MSEO_20150.
- 2-Methyl-6-phytylquinol <=> delta-Tocopherol (R07503, EC 5.5.1.24). Catalysed by tocopherol cyclase: MSEO_20150.
- Phylloquinone => Phylloquinol. Phylloquinone + NADH + H+ <=> Phylloquinol + NAD+ (R03816, EC 1.6.5.2). Catalysed by NAD(P)H dehydrogenase (quinone): wrbA (MSEO_03880).
- Heme => Heme O. Heme + H2O + trans,trans-Farnesyl diphosphate <=> Heme O + Diphosphate (R07411, EC 2.5.1.141). Catalysed by heme o synthase: ctaB (MSEO_09020).
- Heme O => Heme A. Heme O + H2O + 2 Acceptor <=> Heme A + 2 Reduced acceptor (R07412, EC 1.17.99.9). Catalysed by heme a synthase: MSEO_09050.
- GTP => 7,8-Dihydroneopterin 3'-triphosphate. GTP + H2O <=> 7,8-Dihydroneopterin 3'-triphosphate + Formate (R00424, EC 3.5.4.16). Catalysed by GTP cyclohydrolase IA: folE (MSEO_35100).
- 7,8-Dihydroneopterin 3'-triphosphate => 6-Pyruvoyltetrahydropterin. 7,8-Dihydroneopterin 3'-triphosphate <=> 6-Pyruvoyltetrahydropterin + Triphosphate (R04286, EC 4.2.3.12). Catalysed by 6-pyruvoyltetrahydropterin/6-carboxytetrahydropterin synthase: MSEO_37820.
- 4-Methyl-5-(2-phosphooxyethyl)thiazole + 4-Amino-5-hydroxymethyl-2-methylpyrimidine diphosphate => Thiamin monophosphate. 4-Amino-5-hydroxymethyl-2-methylpyrimidine diphosphate + 4-Methyl-5-(2-phosphooxyethyl)thiazole <=> Diphosphate + Thiamin monophosphate (R03223, EC 2.5.1.3). Catalysed by thiamine-phosphate pyrophosphorylase: thiE.
- Menaquinone => Menaquinol. Menaquinone + H+ + NADH <=> Menaquinol + NAD+ (R02964, EC 1.6.5.2). Catalysed by NAD(P)H dehydrogenase (quinone): wrbA.
- NAD+ => NADP+. ATP + NAD+ <=> ADP + NADP+ (R00104, EC 2.7.1.23). Catalysed by NAD+ kinase: ppnK (MSEO_11790).
- Dihydrofolate <=> Folate. Dihydrofolate + NAD+ <=> Folate + NADH + H+ (R02235, EC 1.5.1.3). Catalysed by dihydrofolate reductase: folA.
- Folate => Tetrahydrofolate. Tetrahydrofolate + 2 NAD+ <=> Folate + 2 NADH + 2 H+ (R00937, EC 1.5.1.3). Catalysed by dihydrofolate reductase: folA.
- Tetrahydrofolate <=> THF-L-glutamate. ATP + Tetrahydrofolate + L-Glutamate <=> ADP + Orthophosphate + THF-L-glutamate (R00942, EC 6.3.2.17). Catalysed by dihydrofolate synthase / folylpolyglutamate synthase: folC.
- Folate => Tetrahydrofolate. Tetrahydrofolate + 2 NADP+ <=> Folate + 2 NADPH + 2 H+ (R00940, EC 1.5.1.3). Catalysed by dihydrofolate reductase: folA.
- Dihydrofolate <=> Folate. Dihydrofolate + NADP+ <=> Folate + NADPH + H+ (R02236, EC 1.5.1.3). Catalysed by dihydrofolate reductase: folA.
- UDP-glucuronate <=> UDP-D-galacturonate (R01385, EC 5.1.3.6). Catalysed by UDP-glucuronate 4-epimerase: MSEO_15930.
- 4-Amino-5-hydroxymethyl-2-methylpyrimidine => 4-Amino-2-methyl-5-(phosphooxymethyl)pyrimidine. ATP + 4-Amino-5-hydroxymethyl-2-methylpyrimidine <=> ADP + 4-Amino-2-methyl-5-(phosphooxymethyl)pyrimidine (R03471, EC 2.7.1.49). Catalysed by hydroxymethylpyrimidine/phosphomethylpyrimidine kinase: thiD.
- Enzyme N6-(dihydrolipoyl)lysine <=> Enzyme N6-(lipoyl)lysine. Enzyme N6-(dihydrolipoyl)lysine + NAD+ <=> Enzyme N6-(lipoyl)lysine + NADH + H+ (R07618, EC 1.8.1.4). Catalysed by dihydrolipoyl dehydrogenase: lpdC (MSEO_45980).
- L-Methionine => S-Adenosyl-L-methionine. Orthophosphate + Diphosphate + S-Adenosyl-L-methionine <=> ATP + L-Methionine + H2O (R00177, EC 2.5.1.6). Catalysed by S-adenosylmethionine synthetase: metK (MSEO_08520).
- Nicotinamide => Nicotinate. Nicotinamide + H2O <=> Nicotinate + Ammonia (R01268, EC 3.5.1.19). Catalysed by nicotinamidase/pyrazinamidase: pncA (MSEO_17200).
- Nicotinate => Nicotinate D-ribonucleotide. Nicotinate D-ribonucleotide + Diphosphate + ADP + Orthophosphate <=> Nicotinate + 5-Phospho-alpha-D-ribose 1-diphosphate + ATP + H2O + H+ (R01724, EC 6.3.4.21). Catalysed by nicotinate phosphoribosyltransferase: pncB1 (MSEO_24390).
- Cob(I)alamin => Cobamide coenzyme. ATP + Cob(I)alamin <=> Triphosphate + Cobamide coenzyme (R01492, EC 2.5.1.17). Catalysed by cob(I)alamin adenosyltransferase: MSEO_24540; cob(I)alamin adenosyltransferase: cobO.
- L-Cysteine => [Enzyme]-S-sulfanylcysteine. [Enzyme]-cysteine + L-Cysteine <=> [Enzyme]-S-sulfanylcysteine + L-Alanine (R07460, EC 2.8.1.7). Catalysed by cysteine desulfurase: iscS (MSEO_03670).
- Reduced FMN => Dimethylbenzimidazole. Reduced FMN + Oxygen <=> Dimethylbenzimidazole + D-Erythrose 4-phosphate + H2O (R09083, EC 1.13.11.79). Catalysed by 5,6-dimethylbenzimidazole synthase: MSEO_44010.
- 7,8-Dihydrobiopterin => Tetrahydrobiopterin. Tetrahydrobiopterin + NADP+ <=> 7,8-Dihydrobiopterin + NADPH + H+ (R11765, EC 1.5.1.3). Catalysed by dihydrofolate reductase: folA.
- THF-polyglutamate <=> THF-polyglutamate. ATP + THF-polyglutamate(n) + L-Glutamate <=> ADP + Orthophosphate + THF-polyglutamate(n+1) (R04241, EC 6.3.2.17). Catalysed by dihydrofolate synthase / folylpolyglutamate synthase: folC.

This pathway is Biosynthesis of cofactors - Mycobacterium seoulense.
KEGG pathway mseo01240

## Modules complete in this genome
- Adenine ribonucleotide biosynthesis, IMP => ADP,ATP (M00049)
- Pyrimidine ribonucleotide biosynthesis, UMP => UDP/UTP,CDP/CTP (M00052)
- NAD biosynthesis, aspartate => quinolinate => NAD (M00115)
- Pantothenate biosynthesis, valine/L-aspartate => pantothenate (M00119)
- Coenzyme A biosynthesis, pantothenate => CoA (M00120)
- Cobalamin biosynthesis, cobyrinate a,c-diamide => cobalamin (M00122)
- Biotin biosynthesis, pimeloyl-ACP/CoA => biotin (M00123)
- Siroheme biosynthesis, glutamyl-tRNA => siroheme (M00846)
- Lipoic acid biosynthesis, plants and bacteria, octanoyl-ACP => dihydrolipoyl-E2/H (M00881)
- Heme biosynthesis, bacteria, glutamyl-tRNA => coproporphyrin III => heme (M00926)
- Pyridoxal phosphate biosynthesis, R5P + glyceraldehyde-3P + glutamine => pyridoxal-P (M00916)
